One subsystem of SRR9275023.asm1 (Gibbons-Lab/2021_microbiome_course_data), a genome-scale metabolic model of an organism or community that the file does not name: 7 reactions and 12 genes.
The model file names no subsystems; reactions are grouped by the subsystem or pathway that their identifiers have in BiGG, VMH, KEGG or MetaCyc, so a group may be only a fragment of its pathway.

reaction | equation | compartment | EC | gene rule | PMID
Alanine racemase | L-Alanine <=> D-Alanine | cytosol | 5.1.1.1 | k141_23_70 or k141_72_22 | -
L-alanine transaminase | 2-Oxoglutarate + L-Alanine <=> L-Glutamate + Pyruvate | cytosol | 2.6.1.2 | k141_18_5 or k141_31_10 or k141_53_7 or k141_57_108 | -
Aspartate transaminase | 2-Oxoglutarate + L-Aspartate <=> L-Glutamate + Oxaloacetate | cytosol | 2.6.1.1 | k141_18_5 or k141_31_10 or k141_53_7 or k141_58_132 or k141_75_16 | -
L-asparaginase | L-Asparagine + H2O => L-Aspartate + Ammonium | cytosol | 3.5.1.1, 3.5.1.38, 3.5.5.4 | k141_32_32 or k141_72_30 | -
Asparagine synthase (glutamine-hydrolysing) | L-Aspartate + ATP + L-Glutamine + H2O => AMP + L-Asparagine + L-Glutamate + H+ + Diphosphate | cytosol | 6.3.5.4 | k141_32_32 | -
L-aspartate oxidase | L-Aspartate + H2O + O2 => Hydrogen peroxide + Ammonium + Oxaloacetate | cytosol | 1.4.3.16, 1.4.3.2 | k141_55_78 | -
L-aspartase | L-Aspartate => Fumarate + Ammonium | cytosol | 4.3.1.1 | k141_23_10 | -

Genes: k141_23_70, k141_72_22, k141_18_5, k141_31_10, k141_53_7, k141_57_108, k141_32_32, k141_72_30, k141_55_78, k141_23_10, k141_58_132, k141_75_16

Subsystem: Alanine and Aspartate Metabolism